reconB (resendislab/Modeling_Heterogeneity_Cancer_Metabolism_MICOM): genome-scale metabolic model of Homo sapiens
File cobraB.xml in the GitHub repository resendislab/Modeling_Heterogeneity_Cancer_Metabolism_MICOM.

The model has 727 reactions, 600 metabolites and 458 genes. Metabolites by compartment: cytoplasm 271, extracellular space 88, mitochondrion 85, boundary 76, endoplasmic reticulum 39, nucleus 18, peroxisome 12, lysosome 10, mitochondrial intermembrane space 1.

Subsystems (reactions, genes):
- Reactions with no subsystem: 140, 26
- Transport, extracellular: 113, 65
- Exchange/demand reaction: 78, 0
- Transport, mitochondrial: 58, 11
- Nucleotide interconversion: 30, 26
- Cholesterol metabolism: 27, 20
- Transport, endoplasmic reticular: 23, 0
- Folate metabolism: 17, 11
- Transport, nuclear: 14, 0
- Glycerophospholipid metabolism: 13, 25
- Fatty acid synthesis: 13, 7
- Pentose phosphate pathway: 12, 8
- Fatty acid oxidation: 11, 14
- Glycolysis/gluconeogenesis: 11, 30
- Transport, peroxisomal: 10, 0
- Pyrimidine synthesis: 9, 4
- Inositol phosphate metabolism: 9, 16
- Transport, lysosomal: 9, 1
- Pyruvate metabolism: 8, 4
- Purine synthesis: 8, 5
- Sphingolipid metabolism: 7, 7
- Glycine, serine, alanine and threonine metabolism: 7, 5
- Vitamin A metabolism: 7, 3
- Valine, leucine, and isoleucine metabolism: 6, 10
- Oxidative phosphorylation: 6, 95
- Squalene and cholesterol synthesis: 6, 7
- Propanoate metabolism: 5, 2
- Citric acid cycle: 5, 10
- Glyoxylate and dicarboxylate metabolism: 5, 21
- Phosphatidylinositol phosphate metabolism: 5, 3
- Exchange and demand reactions: 4, 0
- Glutamate metabolism: 4, 6
- Pyrimidine catabolism: 4, 1
- Histidine metabolism: 4, 4
- Taurine and hypotaurine metabolism: 3, 4
- R group synthesis: 3, 0
- Methionine and cysteine metabolism: 3, 2
- Arginine and Proline Metabolism: 3, 1
- Galactose metabolism: 3, 4
- Miscellaneous: 3, 12
- Tryptophan metabolism: 2, 4
- Triacylglycerol synthesis: 2, 8
- Alanine and aspartate metabolism: 2, 2
- Fructose and mannose metabolism: 2, 3
- C5-branched dibasic acid metabolism: 2, 0
- Vitamin D metabolism: 2, 0
- Tetrahydrobiopterin metabolism: 2, 2
- Phenylalanine metabolism: 1, 1
- beta-Alanine metabolism: 1, 5
- Glutathione metabolism: 1, 1
- Urea cycle: 1, 1
- Bile acid synthesis: 1, 1
- CoA synthesis: 1, 1
- Vitamin B2 metabolism: 1, 0

Biomass reaction protein component of biomass: 0.71619 L-alanine + 0.508867 L-argininium(1+) + 0.395779 L-asparagine + 0.499448 L-aspartate(1-) + 0.0659646 L-cysteine + 0.461756 L-glutamine + 0.546558 L-glutamate(1-) + 0.7633 glycine + 0.179051 L-histidine + 0.405212 L-isoleucine + 0.77272 L-leucine + 0.838683 L-lysinium(1+) + 0.216742 L-methionine + 0.367521 L-phenylalanine + 0.584249 L-proline + 0.555992 L-serine + 0.442904 L-threonine + 0.018847 L-tryptophan + 0.226161 L-tyrosine + 0.499448 L-valine + 29.2504 ATP(4-) + 29.2504 water => protein component of biomass + 29.2504 ADP(3-) + 29.2504 hydrogenphosphate + 29.2504 proton

Biomass reaction lipid component of biomass: 0.21032 cholesterol + 0.120186 cardiolipin + 0.240361 1-phosphatidyl-1D-myo-inositol(1-) + 1.59237 phosphatidylcholine + 0.570866 phosphatidylethanolamine + 0.0300412 phosphatidylglycerol(1-) + 0.180268 sphingomyelin d18:1(1+) + 0.0600928 phosphatidyl-L-serine(1-) => lipid component of biomass